# Microbial metabolism in diverse environments - Burkholderia seminalis (part 2 of 3)
KEGG pathway bsem01120
Organism: Burkholderia seminalis (Prokaryotes > Bacteria > Betaproteobacteria > Burkholderia)
Genes are placed on KEGG's reference pathway by orthology. The organism may not use every step.

## Further reactions
* 2-Hydroxy-5-methyl-cis,cis-muconate <=> 2-Oxo-5-methyl-cis-muconate (R05389, EC 5.3.2.6). Catalysed by 4-oxalocrotonate tautomerase: WJ12_23200, WJ12_24405, WJ12_29250.
* Acetoacetyl-CoA <=> (R)-3-Hydroxybutanoyl-CoA. (R)-3-Hydroxybutanoyl-CoA + NADP+ <=> Acetoacetyl-CoA + NADPH + H+ (R01977, EC 1.1.1.36). Catalysed by acetoacetyl-CoA reductase: WJ12_08970, WJ12_13865, WJ12_16205.
* Oxaloacetate + Acetyl-CoA <=> Citrate. Citrate + CoA <=> Acetyl-CoA + H2O + Oxaloacetate (R00351, EC 2.3.3.1, 2.3.3.5). Catalysed by citrate synthase: WJ12_19650, gltA (WJ12_25100); 2-methylcitrate synthase: WJ12_33420.
* Isocitrate <=> Oxalosuccinate. Isocitrate + NADP+ <=> Oxalosuccinate + NADPH + H+ (R01899, EC 1.1.1.42). Catalysed by isocitrate dehydrogenase: WJ12_12685, WJ12_12690.
* Oxalosuccinate <=> 2-Oxoglutarate. Oxalosuccinate <=> 2-Oxoglutarate + CO2 (R00268, EC 1.1.1.42). Catalysed by isocitrate dehydrogenase: WJ12_12685, WJ12_12690.
* 2-Oxoglutarate <=> L-Glutamate. L-Glutamate + NADP+ + H2O <=> 2-Oxoglutarate + Ammonia + NADPH + H+ (R00248, EC 1.4.1.13, 1.4.1.3). Catalysed by glutamate dehydrogenase (NAD(P)+): WJ12_02965; glutamate synthase (NADPH) large chain: WJ12_01695; glutamate synthase (NADPH) small chain: gltD (WJ12_01700).
* 5-Oxopentanoate <=> Glutarate. 5-Oxopentanoate + NAD+ + H2O <=> Glutarate + NADH + H+ (R02401, EC 1.2.1.20). Catalysed by succinate-semialdehyde dehydrogenase / glutarate-semialdehyde dehydrogenase: gabD (WJ12_19760), WJ12_20060, WJ12_27505, gabD (WJ12_32825), WJ12_33085.
* Glutarate <=> Glutaryl-CoA. Glutarate + Succinyl-CoA <=> Glutaryl-CoA + Succinate (R13035, EC 2.8.3.-). Catalysed by glutaryl-CoA transferase: WJ12_06940.
* Glutaryl-CoA <=> Crotonoyl-CoA. Glutaryl-CoA + Electron-transferring flavoprotein <=> Crotonoyl-CoA + Reduced electron-transferring flavoprotein + CO2 (R02488, EC 1.3.8.6). Catalysed by glutaryl-CoA dehydrogenase: WJ12_03675.
* L-Lysine <=> D-Lysine (R00460, EC 5.1.1.10). Catalysed by amino-acid racemase: WJ12_10800.
* D-Lysine <=> 6-Amino-2-oxohexanoate (R13034). Catalysed by D-lysine oxidase: WJ12_03845, WJ12_31275.
* Delta1-Piperideine-2-carboxylate <=> L-Pipecolate. L-Pipecolate + NADP+ <=> Delta1-Piperideine-2-carboxylate + NADPH + H+ (R02203, EC 1.5.1.1, 1.5.1.21). Catalysed by delta1-piperideine-2-carboxylate reductase: WJ12_26160; 1-piperideine-2-carboxylate/1-pyrroline-2-carboxylate reductase [NAD(P)H]: WJ12_27260.
* L-2-Aminoadipate 6-semialdehyde <=> L-2-Aminoadipate (R13037). Catalysed by L-aminoadipate-semialdehyde dehydrogenase: WJ12_32370.
* (R)-2-Hydroxyglutarate <=> 2-Oxoglutarate (R13036, EC 1.1.-.-). Catalysed by (R)-2-hydroxyglutarate dehydrogenase: WJ12_19035.
* Acetate <=> Acetyl-CoA. ATP + Acetate + CoA <=> AMP + Diphosphate + Acetyl-CoA (R00235, EC 6.2.1.1). Catalysed by acetyl-CoA synthetase: WJ12_06460, WJ12_11085, WJ12_18680, WJ12_30880.
* 10-Formyltetrahydrofolate <=> 5,10-Methenyltetrahydrofolate. 5,10-Methenyltetrahydrofolate + H2O <=> 10-Formyltetrahydrofolate + H+ (R01655, EC 3.5.4.9). Catalysed by methylenetetrahydrofolate dehydrogenase (NADP+) / methenyltetrahydrofolate cyclohydrolase: WJ12_10785.
* 5,10-Methenyltetrahydrofolate <=> 5,10-Methylenetetrahydrofolate. 5,10-Methylenetetrahydrofolate + NADP+ <=> 5,10-Methenyltetrahydrofolate + NADPH (R01220, EC 1.5.1.5). Catalysed by methylenetetrahydrofolate dehydrogenase (NADP+) / methenyltetrahydrofolate cyclohydrolase: WJ12_10785.
* 5,10-Methylenetetrahydrofolate <=> 5-Methyltetrahydrofolate. 5-Methyltetrahydrofolate + NAD+ <=> 5,10-Methylenetetrahydrofolate + NADH + H+ (R07168, EC 1.5.1.54). Catalysed by methylenetetrahydrofolate reductase (NADH): WJ12_01030.
* (2R)-3-Sulfolactate <=> 3-Sulfopyruvate. (2R)-3-Sulfolactate + NAD+ <=> 3-Sulfopyruvate + NADH + H+ (R07136, EC 1.1.1.37). Catalysed by malate dehydrogenase: WJ12_25065.
* D-Galactonate <=> 2-Dehydro-3-deoxy-D-galactonate. D-Galactonate <=> 2-Dehydro-3-deoxy-D-galactonate + H2O (R03033, EC 4.2.1.6). Catalysed by galactonate dehydratase: WJ12_13380.
* L-Ribulose 5-phosphate <=> D-Xylulose 5-phosphate (R05850, EC 5.1.3.4). Catalysed by L-ribulose-5-phosphate 4-epimerase: WJ12_22745.
* 3-Oxopropanoate <=> Acetyl-CoA. 3-Oxopropanoate + CoA + NAD+ <=> Acetyl-CoA + CO2 + NADH + H+ (R00705, EC 1.2.1.18, 1.2.1.27). Catalysed by malonate-semialdehyde dehydrogenase (acetylating) / methylmalonate-semialdehyde dehydrogenase: WJ12_07060, WJ12_25650, WJ12_27065, WJ12_30875.
* 3-Oxopropanoate <=> Acetyl-CoA. 3-Oxopropanoate + CoA + NADP+ <=> Acetyl-CoA + CO2 + NADPH + H+ (R00706, EC 1.2.1.18). Catalysed by malonate-semialdehyde dehydrogenase (acetylating) / methylmalonate-semialdehyde dehydrogenase: WJ12_07060, WJ12_25650, WJ12_27065, WJ12_30875.
* Glycerone <=> Glycerone phosphate. ATP + Glycerone <=> ADP + Glycerone phosphate (R01011, EC 2.7.1.29). Catalysed by triose/dihydroxyacetone kinase / FAD-AMP lyase (cyclizing): WJ12_19000.
* D-Fructose 6-phosphate <=> D-Fructose 1,6-bisphosphate. ATP + D-Fructose 6-phosphate <=> ADP + D-Fructose 1,6-bisphosphate (R00756, EC 2.7.1.11). Catalysed by 6-phosphofructokinase 2: WJ12_16280.
* (S)-Malate <=> Pyruvate + CO2. (S)-Malate + NADP+ <=> Pyruvate + CO2 + NADPH + H+ (R00216, EC 1.1.1.40). Catalysed by malate dehydrogenase (oxaloacetate-decarboxylating)(NADP+): WJ12_01235, WJ12_02775, WJ12_22600.
* Nitrite <=> Ammonia. Ammonia + 3 NAD+ + 2 H2O <=> Nitrite + 3 NADH + 3 H+ (R00787, EC 1.7.1.15). Catalysed by nitrite reductase (NADH) large subunit: WJ12_28345; nitrite reductase (NADH) small subunit: WJ12_28340.
* Thiosulfate <=> Sulfate. Thiosulfate + 5 H2O + 8 Ferricytochrome c <=> 2 Sulfate + 8 Ferrocytochrome c + 10 H+ (R10151). Catalysed by sulfane dehydrogenase subunit SoxC: WJ12_18425; S-disulfanyl-L-cysteine oxidoreductase SoxD: WJ12_18430.
* Acetaldehyde <=> Acetate. Acetaldehyde + NAD+ + H2O <=> Acetate + NADH + H+ (R00710, EC 1.2.1.3). Catalysed by aldehyde dehydrogenase (NAD+): WJ12_08795, WJ12_12160, WJ12_19105, WJ12_19480, WJ12_19840, WJ12_22330.
* Acetaldehyde <=> Acetate. Acetaldehyde + NADP+ + H2O <=> Acetate + NADPH + H+ (R00711, EC 1.2.1.-). Catalysed by aldehyde dehydrogenase: WJ12_00700.
* Glycolate <=> Glyoxylate. Glycolate + NADP+ <=> Glyoxylate + NADPH + H+ (R00465, EC 1.1.1.79). Catalysed by glyoxylate/hydroxypyruvate/2-ketogluconate reductase: WJ12_05145, WJ12_08675; glyoxylate/hydroxypyruvate reductase: WJ12_14845, WJ12_19775.
* Glycolate <=> Glyoxylate. Glycolate + Oxygen <=> Glyoxylate + Hydrogen peroxide (R00475, EC 1.1.3.15). Catalysed by glycolate dehydrogenase FAD-linked subunit: WJ12_03275, WJ12_33945; glycolate dehydrogenase FAD-binding subunit: glcE (WJ12_03270), glcE (WJ12_33950); glycolate dehydrogenase iron-sulfur subunit: glcF (WJ12_03265), glcF (WJ12_33955).
* Glycolate <=> Glyoxylate. Glycolate + Acceptor <=> Glyoxylate + Reduced acceptor (R00476, EC 1.1.99.14). Catalysed by glycolate dehydrogenase FAD-linked subunit: WJ12_03275, WJ12_33945; glycolate dehydrogenase FAD-binding subunit: glcE; glycolate dehydrogenase iron-sulfur subunit: glcF.
* Glycolate <=> Glyoxylate. Glycolate + NAD+ <=> Glyoxylate + NADH + H+ (R00717, EC 1.1.1.29). Catalysed by glycerate dehydrogenase: WJ12_08375.
* Succinate + 2-Hydroxy-2,4-pentadienoate <=> 2-Hydroxy-6-oxonona-2,4-diene-1,9-dioate. 2-Hydroxy-2,4-pentadienoate + Succinate <=> 2-Hydroxy-6-oxonona-2,4-diene-1,9-dioate + H2O (R02603, EC 3.7.1.14). Catalysed by 2-hydroxy-6-oxonona-2,4-dienedioate hydrolase: WJ12_26070.
* Succinate <=> Succinyl-CoA. Succinyl-CoA + Acetate <=> Acetyl-CoA + Succinate (R10343, EC 2.8.3.18). Catalysed by succinyl-CoA:acetate CoA-transferase: WJ12_26110.
* Fumarate + Acetoacetate <=> 4-Fumarylacetoacetate. Acetoacetate + Fumarate <=> 4-Fumarylacetoacetate + H2O (R01364, EC 3.7.1.2). Catalysed by fumarylacetoacetase: WJ12_03715; fumarylacetoacetate (FAA) hydrolase: WJ12_14635.
* (S)-Malate <=> Glyoxylate. (S)-Malate + CoA <=> Acetyl-CoA + H2O + Glyoxylate (R00472, EC 2.3.3.9). Catalysed by malate synthase: WJ12_10295, WJ12_33965.
* Pyruvate <=> Phosphoenolpyruvate. ATP + Pyruvate <=> ADP + Phosphoenolpyruvate (R00200, EC 2.7.1.40). Catalysed by pyruvate kinase: WJ12_13170.
* Phosphoenolpyruvate <=> 3-Phosphonopyruvate (R00661, EC 5.4.2.9). Catalysed by phosphoenolpyruvate phosphomutase: WJ12_26085.
* 3-Phosphonopyruvate <=> Phosphonoacetaldehyde. 3-Phosphonopyruvate <=> Phosphonoacetaldehyde + CO2 (R04053, EC 4.1.1.82). Catalysed by phosphonopyruvate decarboxylase: WJ12_26080.
* Phosphonoacetaldehyde <=> Phosphonoacetate. Phosphonoacetaldehyde + NAD+ + H2O <=> Phosphonoacetate + NADH + H+ (R04251, EC 1.2.1.-). Catalysed by phosphonoacetaldehyde dehydrogenase: WJ12_15745, WJ12_32525.
* Phosphonoacetate <=> Acetate. Phosphonoacetate + H2O <=> Acetate + Orthophosphate (R00318, EC 3.11.1.2). Catalysed by phosphonoacetate hydrolase: WJ12_15750, WJ12_32530.
* Pyruvate <=> Acetyl-CoA. Pyruvate + CoA + NAD+ <=> Acetyl-CoA + CO2 + NADH + H+ (R00209, EC 1.2.1.104). Catalysed by pyruvate dehydrogenase E1 component: aceE (WJ12_10770), WJ12_21895; dihydrolipoyl dehydrogenase: WJ12_06080, WJ12_07445, WJ12_10760; pyruvate dehydrogenase E2 component (dihydrolipoyllysine-residue acetyltransferase): WJ12_09210, WJ12_10765.
* Pyruvate + Succinate semialdehyde <=> 2,4-Dihydroxyhept-2-enedioate. Succinate semialdehyde + Pyruvate <=> 2,4-Dihydroxyhept-2-enedioate (R01647, EC 4.1.2.52). Catalysed by 4-hydroxy-2-oxoheptanedioate aldolase: WJ12_26660.
* Succinate semialdehyde <=> Succinate. Succinate semialdehyde + NAD+ + H2O <=> Succinate + NADH + H+ (R00713, EC 1.2.1.16). Catalysed by succinate-semialdehyde dehydrogenase / glutarate-semialdehyde dehydrogenase: gabD, WJ12_20060, WJ12_27505, WJ12_33085.
* Succinate semialdehyde <=> Succinate. Succinate semialdehyde + NADP+ + H2O <=> Succinate + NADPH + H+ (R00714, EC 1.2.1.16, 1.2.1.79). Catalysed by succinate-semialdehyde dehydrogenase / glutarate-semialdehyde dehydrogenase: gabD, WJ12_20060, WJ12_27505, WJ12_33085.
* (S)-3-Hydroxybutanoyl-CoA <=> Acetoacetyl-CoA. (S)-3-Hydroxybutanoyl-CoA + NADP+ <=> Acetoacetyl-CoA + NADPH + H+ (R01976, EC 1.1.1.157). Catalysed by 3-hydroxybutyryl-CoA dehydrogenase: WJ12_18090, WJ12_23250, WJ12_28465.
* 4-Methylcatechol <=> 3-Methyl-cis,cis-hexadienedioate. 4-Methylcatechol + Oxygen <=> 3-Methyl-cis,cis-hexadienedioate (R05299, EC 1.13.11.1). Catalysed by catechol 1,2-dioxygenase: WJ12_16765, WJ12_24025.
* 3-Methyl-cis,cis-hexadienedioate <=> 3-Methylmuconolactone (R09229, EC 5.5.1.1). Catalysed by muconate cycloisomerase: WJ12_16770, WJ12_24030.
* Oxaloacetate <=> Phosphoenolpyruvate. GTP + Oxaloacetate <=> GDP + Phosphoenolpyruvate + CO2 (R00431, EC 4.1.1.32). Catalysed by phosphoenolpyruvate carboxykinase (GTP): WJ12_27925.
* Oxaloacetate <=> Phosphoenolpyruvate. ITP + Oxaloacetate <=> IDP + Phosphoenolpyruvate + CO2 (R00726, EC 4.1.1.32). Catalysed by phosphoenolpyruvate carboxykinase (GTP): WJ12_27925.
* L-Glutamate <=> L-Glutamine. 2 L-Glutamate + NADP+ <=> L-Glutamine + 2-Oxoglutarate + NADPH + H+ (R00114, EC 1.4.1.13). Catalysed by glutamate synthase (NADPH) large chain: WJ12_01695; glutamate synthase (NADPH) small chain: gltD.
* L-Glutamate <=> 2-Oxoglutarate. L-Glutamate + NAD+ + H2O <=> 2-Oxoglutarate + Ammonia + NADH + H+ (R00243, EC 1.4.1.2, 1.4.1.3). Catalysed by glutamate dehydrogenase (NAD(P)+): WJ12_02965; glutamate dehydrogenase: WJ12_29255.
* 2-Oxoglutarate <=> Succinyl-CoA. 2-Oxoglutarate + CoA + NAD+ <=> Succinyl-CoA + CO2 + NADH + H+ (R08549, EC 1.2.1.105). Catalysed by 2-oxoglutarate dehydrogenase E1 component: sucA (WJ12_07435); dihydrolipoyl dehydrogenase: WJ12_06080, WJ12_07445, WJ12_10760; 2-oxoglutarate dehydrogenase E2 component (dihydrolipoamide succinyltransferase): WJ12_07440.
* 4-Aminobutanoate <=> Succinate semialdehyde. 4-Aminobutanoate + 2-Oxoglutarate <=> Succinate semialdehyde + L-Glutamate (R01648, EC 2.6.1.19). Catalysed by 4-aminobutyrate aminotransferase: WJ12_32820.
* 4-Aminobutanoate <=> Succinate semialdehyde. 4-Aminobutanoate + Pyruvate <=> Succinate semialdehyde + L-Alanine (R10178, EC 2.6.1.96). Catalysed by 4-aminobutyrate---pyruvate transaminase: WJ12_19180.
* L-Glutamate <=> L-Glutamyl-tRNA(Glu). tRNA(Glu) + L-Glutamate + ATP <=> L-Glutamyl-tRNA(Glu) + Diphosphate + AMP (R05578, EC 6.1.1.17). Catalysed by glutamyl-tRNA synthetase: WJ12_10350.
* L-Glutamyl-tRNA(Glu) <=> (S)-4-Amino-5-oxopentanoate. L-Glutamyl-tRNA(Glu) + NADPH + H+ <=> (S)-4-Amino-5-oxopentanoate + tRNA(Glu) + NADP+ (R04109, EC 1.2.1.70). Catalysed by glutamyl-tRNA reductase: WJ12_02180.
* (S)-4-Amino-5-oxopentanoate <=> 5-Aminolevulinate. 5-Aminolevulinate <=> (S)-4-Amino-5-oxopentanoate (R02272, EC 5.4.3.8). Catalysed by glutamate-1-semialdehyde 2,1-aminomutase: WJ12_04390, WJ12_33770.
* 5-Aminolevulinate <=> Porphobilinogen. 2 5-Aminolevulinate <=> Porphobilinogen + 2 H2O (R00036, EC 4.2.1.24). Catalysed by porphobilinogen synthase: WJ12_01575.
* Porphobilinogen <=> Hydroxymethylbilane. 4 Porphobilinogen + H2O <=> Hydroxymethylbilane + 4 Ammonia (R00084, EC 2.5.1.61). Catalysed by hydroxymethylbilane synthase: WJ12_12195.
* Hydroxymethylbilane <=> Uroporphyrinogen III. Hydroxymethylbilane <=> Uroporphyrinogen III + H2O (R03165, EC 4.2.1.75). Catalysed by uroporphyrinogen III methyltransferase / synthase: WJ12_12190.
* Uroporphyrinogen III <=> Precorrin 2. 2 S-Adenosyl-L-methionine + Uroporphyrinogen III <=> 2 S-Adenosyl-L-homocysteine + Precorrin 2 (R03194, EC 2.1.1.107). Catalysed by uroporphyrin-III C-methyltransferase: WJ12_08190, WJ12_12420, WJ12_28355; uroporphyrinogen III methyltransferase / synthase: WJ12_12190.
* Isocitrate <=> Glyoxylate. Isocitrate <=> Succinate + Glyoxylate (R00479, EC 4.1.3.1). Catalysed by isocitrate/methylisocitrate lyase: WJ12_10275, WJ12_27935.
* 3-Phospho-D-glycerate <=> 3-Phosphonooxypyruvate. 3-Phospho-D-glycerate + NAD+ <=> 3-Phosphonooxypyruvate + NADH + H+ (R01513, EC 1.1.1.95). Catalysed by D-3-phosphoglycerate dehydrogenase / 2-oxoglutarate reductase: WJ12_15695, WJ12_28495, WJ12_29665, WJ12_31240.
* D-Glyceraldehyde 3-phosphate <=> 3-Phospho-D-glycerate. D-Glyceraldehyde 3-phosphate + NADP+ + H2O <=> 3-Phospho-D-glycerate + NADPH + H+ (R01058, EC 1.2.1.9). Catalysed by glyceraldehyde-3-phosphate dehydrogenase (NADP+): WJ12_22485.
* Glycerone phosphate <=> Methylglyoxal. Glycerone phosphate <=> Methylglyoxal + Orthophosphate (R01016, EC 4.2.3.3). Catalysed by methylglyoxal synthase: WJ12_11605.
* D-Ribose 5-phosphate <=> 5-Phospho-alpha-D-ribose 1-diphosphate. ATP + D-Ribose 5-phosphate <=> AMP + 5-Phospho-alpha-D-ribose 1-diphosphate (R01049, EC 2.7.6.1). Catalysed by ribose-phosphate pyrophosphokinase: WJ12_14080.
* N6-Hydroxy-L-lysine <=> N6-Acetyl-N6-hydroxy-L-lysine. Acetyl-CoA + N6-Hydroxy-L-lysine <=> CoA + N6-Acetyl-N6-hydroxy-L-lysine (R03168, EC 2.3.1.102). Catalysed by acetyl CoA:N6-hydroxylysine acetyl transferase: WJ12_08140, WJ12_08160.
* D-Lysine <=> 6-Amino-2-oxohexanoate. D-Lysine + 2-Oxo acid <=> 6-Amino-2-oxohexanoate + D-Amino acid (R02851, EC 2.6.1.21). Catalysed by D-alanine transaminase: WJ12_14520.
* Delta1-Piperideine-2-carboxylate <=> L-Pipecolate. L-Pipecolate + NAD+ <=> Delta1-Piperideine-2-carboxylate + NADH + H+ (R02201, EC 1.5.1.1). Catalysed by 1-piperideine-2-carboxylate/1-pyrroline-2-carboxylate reductase [NAD(P)H]: WJ12_27260.
* L-Serine <=> O-Acetyl-L-serine. L-Serine + Acetyl-CoA <=> O-Acetyl-L-serine + CoA (R00586, EC 2.3.1.30). Catalysed by serine O-acetyltransferase: WJ12_10510, WJ12_20830, WJ12_22690.
* Hydrogen sulfide + O-Acetyl-L-serine <=> Acetate + L-Cysteine. O-Acetyl-L-serine + Hydrogen sulfide <=> L-Cysteine + Acetate (R00897, EC 2.5.1.47). Catalysed by cysteine synthase: WJ12_27785.
* L-Serine <=> 5,10-Methylenetetrahydromethanopterin. L-Serine + 5,6,7,8-Tetrahydromethanopterin <=> 5,10-Methylenetetrahydromethanopterin + Glycine + H2O (R09099, EC 2.1.2.1). Catalysed by glycine hydroxymethyltransferase: glyA.
* 2-Phospho-D-glycerate <=> 3-Phospho-D-glycerate (R01518, EC 5.4.2.11). Catalysed by 2,3-bisphosphoglycerate-dependent phosphoglycerate mutase: gpmA (WJ12_14355); 2,3-bisphosphoglycerate-dependent phosphoglycerate mutase: WJ12_03050.
* alpha-D-Glucose 6-phosphate <=> beta-D-Fructose 6-phosphate (R02740, EC 5.3.1.9). Catalysed by glucose-6-phosphate isomerase: WJ12_09605.
* Toluate <=> cis-1,2-Dihydroxy-4-methylcyclohexa-3,5-diene-1-carboxylate. Toluate + Oxygen + NADPH + H+ <=> cis-1,2-Dihydroxy-4-methylcyclohexa-3,5-diene-1-carboxylate + NADP+ (R05291, EC 1.14.12.-). Catalysed by benzoate/toluate 1,2-dioxygenase subunit alpha: WJ12_16760; benzoate/toluate 1,2-dioxygenase subunit beta: WJ12_16755; benzoate/toluate 1,2-dioxygenase reductase component: WJ12_16750.
* cis-1,2-Dihydroxy-4-methylcyclohexa-3,5-diene-1-carboxylate <=> 4-Methylcatechol. cis-1,2-Dihydroxy-4-methylcyclohexa-3,5-diene-1-carboxylate + NADP+ <=> 4-Methylcatechol + CO2 + NADPH + H+ (R05293, EC 1.3.1.67). Catalysed by dihydroxycyclohexadiene carboxylate dehydrogenase: benD.
* Homogentisate <=> 4-Maleylacetoacetate. Homogentisate + Oxygen <=> 4-Maleylacetoacetate (R02519, EC 1.13.11.5). Catalysed by homogentisate 1,2-dioxygenase: WJ12_03710.
* 4-Maleylacetoacetate <=> 4-Fumarylacetoacetate (R03181, EC 5.2.1.2). Catalysed by maleylacetoacetate isomerase: WJ12_14120.
* Benzene-1,2,4-triol <=> 2-Maleylacetate. Benzene-1,2,4-triol + Oxygen <=> 2-Maleylacetate (R03891, EC 1.13.11.37). Catalysed by hydroxyquinol 1,2-dioxygenase: WJ12_06615, WJ12_23730.
* Benzene-1,2,4-triol <=> 3-Hydroxy-cis,cis-muconate. Benzene-1,2,4-triol + Oxygen <=> 3-Hydroxy-cis,cis-muconate (R04061, EC 1.13.11.37). Catalysed by hydroxyquinol 1,2-dioxygenase: WJ12_06615, WJ12_23730.
* 3-Fumarylpyruvate <=> Fumarate + Pyruvate. 3-Fumarylpyruvate + H2O <=> Fumarate + Pyruvate (R01085, EC 3.7.1.20). Catalysed by fumarylpyruvate hydrolase: WJ12_28385.
* 4-Hydroxybenzoate <=> Phenol. 4-Hydroxybenzoate <=> Phenol + CO2 (R01238, EC 4.1.1.61). Catalysed by flavin prenyltransferase: WJ12_02160.
* 3,4-Dihydroxybenzoate <=> 3-Carboxy-cis,cis-muconate. 3,4-Dihydroxybenzoate + Oxygen <=> 3-Carboxy-cis,cis-muconate (R01631, EC 1.13.11.3). Catalysed by protocatechuate 3,4-dioxygenase, alpha subunit: WJ12_26325; protocatechuate 3,4-dioxygenase, beta subunit: WJ12_26330.
* Formate <=> CO2. Formate + NAD+ <=> H+ + CO2 + NADH (R00519, EC 1.17.1.9). Catalysed by formate dehydrogenase: WJ12_17200; formate dehydrogenase major subunit: WJ12_04775, WJ12_25345, WJ12_25350; formate dehydrogenase iron-sulfur subunit: WJ12_04780, WJ12_25355; formate dehydrogenase subunit delta: WJ12_04770; formate dehydrogenase subunit gamma: WJ12_04785, WJ12_25360.
* 4-Hydroxybenzoate <=> 3,4-Dihydroxybenzoate. 4-Hydroxybenzoate + Oxygen + NADPH + H+ <=> 3,4-Dihydroxybenzoate + NADP+ + H2O (R01298, EC 1.14.13.2). Catalysed by p-hydroxybenzoate 3-monooxygenase: WJ12_20850.
* Benzoate <=> (1R,6S)-1,6-Dihydroxycyclohexa-2,4-diene-1-carboxylate. Benzoate + NADPH + H+ + Oxygen <=> (1R,6S)-1,6-Dihydroxycyclohexa-2,4-diene-1-carboxylate + NADP+ (R05622, EC 1.14.12.10). Catalysed by benzoate/toluate 1,2-dioxygenase subunit alpha: WJ12_16760; benzoate/toluate 1,2-dioxygenase subunit beta: WJ12_16755; benzoate/toluate 1,2-dioxygenase reductase component: WJ12_16750.
* 2,3-Dihydroxytoluene <=> 2-Hydroxy-6-keto-2,4-heptadienoate. 2,3-Dihydroxytoluene + Oxygen <=> 2-Hydroxy-6-keto-2,4-heptadienoate (R04089, EC 1.13.11.2). Catalysed by catechol 2,3-dioxygenase: WJ12_20035.
* Methylamine <=> Formaldehyde. Methylamine + H2O + 2 Amicyanin <=> Formaldehyde + Ammonia + 2 Reduced amicyanin + 2 H+ (R00606, EC 1.4.9.1). Catalysed by methylamine dehydrogenase light chain: WJ12_31395; methylamine dehydrogenase heavy chain: WJ12_31410.
* Formaldehyde <=> Formate. Formaldehyde + NAD+ + H2O <=> Formate + NADH + H+ (R00604, EC 1.2.1.46). Catalysed by glutathione-independent formaldehyde dehydrogenase: WJ12_31585.
* S-(Hydroxymethyl)glutathione <=> S-Formylglutathione. S-(Hydroxymethyl)glutathione + NAD+ <=> S-Formylglutathione + NADH + H+ (R06983, EC 1.1.1.284). Catalysed by S-(hydroxymethyl)glutathione dehydrogenase / alcohol dehydrogenase: WJ12_13050.
* S-Formylglutathione <=> Formate. S-Formylglutathione + H2O <=> Formate + Glutathione (R00527, EC 3.1.2.12). Catalysed by S-formylglutathione hydrolase: WJ12_13045.
* 3-Hydroxybenzaldehyde <=> 3-Hydroxybenzoate. 3-Hydroxybenzaldehyde + NAD+ + H2O <=> 3-Hydroxybenzoate + NADH + H+ (R07667, EC 1.2.1.28). Catalysed by benzaldehyde dehydrogenase (NAD): WJ12_16790, WJ12_29795.
* 4-Hydroxybenzaldehyde <=> 4-Hydroxybenzoate. 4-Hydroxybenzaldehyde + NAD+ + H2O <=> 4-Hydroxybenzoate + NADH + H+ (R01293, EC 1.2.1.28). Catalysed by benzaldehyde dehydrogenase (NAD): WJ12_16790, WJ12_29795.
* D-Gluconic acid <=> 6-Phospho-D-gluconate. ATP + D-Gluconic acid <=> ADP + 6-Phospho-D-gluconate (R01737, EC 2.7.1.12). Catalysed by gluconokinase: WJ12_02935.
* D-Gluconic acid <=> 2-Keto-D-gluconic acid. D-Gluconic acid + NADP+ <=> 2-Keto-D-gluconic acid + NADPH + H+ (R01739, EC 1.1.1.215). Catalysed by glyoxylate/hydroxypyruvate/2-ketogluconate reductase: WJ12_05145, WJ12_08675.
* D-Gluconic acid <=> 2-Keto-D-gluconic acid. D-Gluconic acid + FAD <=> 2-Keto-D-gluconic acid + FADH2 (R01741, EC 1.1.99.3). Catalysed by gluconate 2-dehydrogenase alpha chain: WJ12_26590; gluconate 2-dehydrogenase gamma chain: WJ12_26585.
* 2-Dehydro-3-deoxy-D-gluconate <=> (4S)-4,6-Dihydroxy-2,5-dioxohexanoate. 2-Dehydro-3-deoxy-D-gluconate + NAD+ <=> (4S)-4,6-Dihydroxy-2,5-dioxohexanoate + NADH + H+ (R01542, EC 1.1.1.127). Catalysed by 2-dehydro-3-deoxy-D-gluconate 5-dehydrogenase: WJ12_21250.
* L-Aspartate 4-semialdehyde <=> (2S,4S)-4-Hydroxy-2,3,4,5-tetrahydrodipicolinate. L-Aspartate 4-semialdehyde + Pyruvate <=> (2S,4S)-4-Hydroxy-2,3,4,5-tetrahydrodipicolinate + H2O (R10147, EC 4.3.3.7). Catalysed by 4-hydroxy-tetrahydrodipicolinate synthase: WJ12_10565, WJ12_14800, WJ12_19300.
* 2-Oxohept-3-enedioate <=> 2,4-Dihydroxyhept-2-enedioate. 2-Oxohept-3-enedioate + H2O <=> 2,4-Dihydroxyhept-2-enedioate (R04132, EC 4.2.1.-). Catalysed by 2-oxo-hept-3-ene-1,7-dioate hydratase: WJ12_26655.
* 3-Hydroxypimeloyl-CoA <=> 3-Oxopimeloyl-CoA. 3-Hydroxypimeloyl-CoA + NAD+ <=> 3-Oxopimeloyl-CoA + NADH + H+ (R05305, EC 1.1.1.35). Catalysed by 3-hydroxyacyl-CoA dehydrogenase: WJ12_09550, WJ12_13610, WJ12_14465.
* 3-Oxopimeloyl-CoA <=> Glutaryl-CoA. 3-Oxopimeloyl-CoA + CoA <=> Glutaryl-CoA + Acetyl-CoA (R05586, EC 2.3.1.16). Catalysed by acetyl-CoA acyltransferase: WJ12_13605.
* Xanthine <=> Urate. Xanthine + NAD+ + H2O <=> Urate + NADH + H+ (R02103, EC 1.17.1.4). Catalysed by xanthine dehydrogenase small subunit: WJ12_03765; xanthine dehydrogenase large subunit: WJ12_03770; xanthine dehydrogenase YagT iron-sulfur-binding subunit: WJ12_27745.
* 5-Hydroxyisourate <=> 5-Hydroxy-2-oxo-4-ureido-2,5-dihydro-1H-imidazole-5-carboxylate. 5-Hydroxyisourate + H2O <=> 5-Hydroxy-2-oxo-4-ureido-2,5-dihydro-1H-imidazole-5-carboxylate (R06601, EC 3.5.2.17). Catalysed by 5-hydroxyisourate hydrolase: WJ12_09825.
* (S)-Allantoin <=> Allantoate. (S)-Allantoin + H2O <=> Allantoate (R02425, EC 3.5.2.5). Catalysed by allantoinase: WJ12_09875.
* Allantoate <=> (S)-Ureidoglycolate + Urea. Allantoate + H2O <=> (S)-Ureidoglycolate + Urea (R02422, EC 3.5.3.4). Catalysed by allantoicase: WJ12_02855, WJ12_09865.
* Urea <=> HCO3- + Ammonia. Urea + 2 H2O <=> HCO3- + 2 Ammonia (R13420, EC 3.5.1.5). Catalysed by urease subunit alpha: ureC (WJ12_04120); urease subunit beta: ureB (WJ12_04125); urease subunit gamma: ureA (WJ12_04130).
* Ammonia <=> L-Glutamine. ATP + L-Glutamate + Ammonia <=> ADP + Orthophosphate + L-Glutamine (R00253, EC 6.3.1.2). Catalysed by glutamine synthetase: glnA (WJ12_10830), WJ12_10910, WJ12_15005, WJ12_30540.
* (S)-Ureidoglycine <=> (S)-Ureidoglycolate. (S)-Ureidoglycine + H2O <=> (S)-Ureidoglycolate + Ammonia (R05554, EC 3.5.3.26). Catalysed by (S)-ureidoglycine aminohydrolase: WJ12_33095.
* (S)-Allantoin <=> (R)(-)-Allantoin (R03925, EC 5.1.99.3). Catalysed by allantoin racemase: WJ12_09880, WJ12_25565.
* Urate <=> 5-Hydroxyisourate. Urate + NADH + H+ + Oxygen <=> 5-Hydroxyisourate + NAD+ + H2O (R09514, EC 1.14.13.113). Catalysed by FAD-dependent urate hydroxylase: WJ12_23030.
* Acrylic acid <=> Acrylamide. Acrylic acid + Ammonia <=> Acrylamide + H2O (R05551, EC 3.5.1.4). Catalysed by amidase: WJ12_01035, WJ12_13345, WJ12_22680, WJ12_23175, WJ12_26920, amiE (WJ12_28070), WJ12_29285.
* Acrylamide <=> Acrylonitrile. Acrylamide <=> Acrylonitrile + H2O (R05379, EC 4.2.1.84). Catalysed by nitrile hydratase subunit alpha: WJ12_26905; nitrile hydratase subunit beta: WJ12_26900.
* O-Succinyl-L-homoserine + Hydrogen sulfide <=> L-Homocysteine + Succinate (R01288, EC 2.5.1.-). Catalysed by O-succinylhomoserine sulfhydrylase: WJ12_25270.
* Hydrogen sulfide <=> Polysulfide. n Hydrogen sulfide + n Quinone <=> Polysulfide + n Hydroquinone (R10152, EC 1.8.5.4). Catalysed by sulfide:quinone oxidoreductase: WJ12_08750.
* S-Sulfanylglutathione <=> Sulfite. S-Sulfanylglutathione + Oxygen + H2O <=> Glutathione + Sulfite (R08678, EC 1.13.11.18). Catalysed by sulfur dioxygenase: WJ12_33245.
* 3-Oxoadipate <=> 2-Maleylacetate. 3-Oxoadipate + NAD+ <=> 2-Maleylacetate + NADH + H+ (R02988, EC 1.3.1.32). Catalysed by maleylacetate reductase: WJ12_06605, WJ12_22335, WJ12_23735.
* 3-Oxoadipate <=> 2-Maleylacetate. 3-Oxoadipate + NADP+ <=> 2-Maleylacetate + NADPH + H+ (R02989, EC 1.3.1.32). Catalysed by maleylacetate reductase: WJ12_06605, WJ12_22335, WJ12_23735.
* 3-Oxoadipate <=> 3-Oxoadipyl-CoA. Succinyl-CoA + 3-Oxoadipate <=> Succinate + 3-Oxoadipyl-CoA (R02990, EC 2.8.3.6). Catalysed by 3-oxoadipate CoA-transferase, alpha subunit: WJ12_20855; 3-oxoadipate CoA-transferase, beta subunit: WJ12_20860.
* Methanethiol <=> Hydrogen sulfide. Methanethiol + Oxygen + H2O <=> Hydrogen sulfide + Formaldehyde + Hydrogen peroxide (R01851, EC 1.8.3.4). Catalysed by methanethiol oxidase: WJ12_12925.
* Thiosulfate <=> Sulfite. Thiosulfate + Cyanide ion <=> Sulfite + Thiocyanate (R01931, EC 2.8.1.1). Catalysed by thiosulfate/3-mercaptopyruvate sulfurtransferase: WJ12_24740.
* D-Glucose 1-phosphate <=> UDP-glucose. UTP + D-Glucose 1-phosphate <=> Diphosphate + UDP-glucose (R00289, EC 2.7.7.9). Catalysed by UTP--glucose-1-phosphate uridylyltransferase: WJ12_07100, WJ12_18495, WJ12_25310.
* UDP-glucose <=> UDP-glucuronate. UDP-glucose + H2O + 2 NAD+ <=> UDP-glucuronate + 2 NADH + 2 H+ (R00286, EC 1.1.1.22). Catalysed by UDPglucose 6-dehydrogenase: WJ12_04875, WJ12_24260.
* O-Phospho-L-serine <=> L-Serine. O-Phospho-L-serine + H2O <=> L-Serine + Orthophosphate (R00582, EC 3.1.3.3). Catalysed by phosphoserine phosphatase: WJ12_08915.
* (R)-Lactate <=> Pyruvate. (R)-Lactate + NAD+ <=> Pyruvate + NADH + H+ (R00704, EC 1.1.1.28). Catalysed by D-lactate dehydrogenase: WJ12_03735.
* Ethanol <=> Acetaldehyde. Ethanol + NADP+ <=> Acetaldehyde + NADPH + H+ (R00746, EC 1.1.1.2). Catalysed by alcohol dehydrogenase (NADP+): WJ12_15550.
* Ethanol <=> Acetaldehyde. Ethanol + NAD+ <=> Acetaldehyde + NADH + H+ (R00754, EC 1.1.1.1). Catalysed by S-(hydroxymethyl)glutathione dehydrogenase / alcohol dehydrogenase: WJ12_13050; alcohol dehydrogenase, propanol-preferring: WJ12_16155, WJ12_27885.
* D-Fructose 1-phosphate <=> Glycerone phosphate. D-Fructose 1-phosphate <=> Glycerone phosphate + D-Glyceraldehyde (R02568, EC 4.1.2.13). Catalysed by fructose-bisphosphate aldolase, class II: WJ12_13165.
* alpha-D-Glucose <=> beta-D-Glucose (R01602, EC 5.1.3.3). Catalysed by aldose 1-epimerase: WJ12_02745, WJ12_17475, WJ12_19940.
* D-Glucono-1,5-lactone <=> D-Gluconic acid. D-Glucono-1,5-lactone + H2O <=> D-Gluconic acid (R01519, EC 3.1.1.17). Catalysed by gluconolactonase: WJ12_31235.
* beta-D-Glucose <=> beta-D-Glucose 6-phosphate. ATP + beta-D-Glucose <=> ADP + beta-D-Glucose 6-phosphate (R01600, EC 2.7.1.2). Catalysed by glucokinase: WJ12_04415.
* alpha-D-Glucose <=> alpha-D-Glucose 6-phosphate. ATP + alpha-D-Glucose <=> ADP + alpha-D-Glucose 6-phosphate (R01786, EC 2.7.1.2). Catalysed by glucokinase: WJ12_04415.
* D-Glucose 1-phosphate <=> alpha-D-Glucose 6-phosphate (R00959, EC 5.4.2.2). Catalysed by phosphomannomutase / phosphoglucomutase: WJ12_04085.
* Butanal <=> Butanoyl-CoA. Butanal + CoA + NAD+ <=> Butanoyl-CoA + NADH + H+ (R01172, EC 1.2.1.10). Catalysed by acetaldehyde dehydrogenase: WJ12_26055.
* Butanoyl-CoA <=> Crotonoyl-CoA. Butanoyl-CoA + NAD+ <=> Crotonoyl-CoA + NADH + H+ (R01171, EC 1.3.1.44). Catalysed by enoyl-[acyl-carrier protein] reductase / trans-2-enoyl-CoA reductase (NAD+): WJ12_33150.
* myo-Inositol <=> 2,4,6/3,5-Pentahydroxycyclohexanone. myo-Inositol + NAD+ <=> 2,4,6/3,5-Pentahydroxycyclohexanone + NADH + H+ (R01183, EC 1.1.1.18). Catalysed by myo-inositol 2-dehydrogenase / D-chiro-inositol 1-dehydrogenase: WJ12_07040.
* 2,4,6/3,5-Pentahydroxycyclohexanone <=> 3D-3,5/4-Trihydroxycyclohexane-1,2-dione. 2,4,6/3,5-Pentahydroxycyclohexanone <=> 3D-3,5/4-Trihydroxycyclohexane-1,2-dione + H2O (R02782, EC 4.2.1.44). Catalysed by inosose dehydratase: WJ12_07005, WJ12_07045.
* 3D-3,5/4-Trihydroxycyclohexane-1,2-dione <=> 5-Deoxy-D-glucuronate. 3D-3,5/4-Trihydroxycyclohexane-1,2-dione + H2O <=> 5-Deoxy-D-glucuronate (R08603, EC 3.7.1.22). Catalysed by 3D-(3,5/4)-trihydroxycyclohexane-1,2-dione acylhydrolase (decyclizing): WJ12_07010.
* 5-Deoxy-D-glucuronate <=> 2-Deoxy-5-keto-D-gluconic acid (R08503, EC 5.3.1.30). Catalysed by 5-deoxy-glucuronate isomerase: WJ12_07000.
* 2-Deoxy-5-keto-D-gluconic acid <=> 2-Deoxy-5-keto-D-gluconic acid 6-phosphate. 2-Deoxy-5-keto-D-gluconic acid + ATP <=> 2-Deoxy-5-keto-D-gluconic acid 6-phosphate + ADP (R05661, EC 2.7.1.92). Catalysed by 5-dehydro-2-deoxygluconokinase: WJ12_07015.
* Benzoyl phosphate <=> Benzoate. Benzoyl phosphate + H2O <=> Benzoate + Orthophosphate (R01421, EC 3.6.1.7). Catalysed by acylphosphatase: WJ12_33575.
* Pyridoxine <=> Pyridoxal. Pyridoxine + NADP+ <=> Pyridoxal + NADPH + H+ (R01708, EC 1.1.1.65). Catalysed by pyridoxine 4-dehydrogenase: WJ12_22925.
* Pyridoxamine <=> Pyridoxal. Pyridoxamine + H2O + Oxygen <=> Pyridoxal + Ammonia + Hydrogen peroxide (R01710, EC 1.4.3.5). Catalysed by pyridoxamine 5'-phosphate oxidase: WJ12_08535, WJ12_12905, WJ12_22620.
* Pyridoxine <=> Pyridoxal. Pyridoxine + Oxygen <=> Pyridoxal + Hydrogen peroxide (R01711, EC 1.4.3.5). Catalysed by pyridoxamine 5'-phosphate oxidase: WJ12_08535, WJ12_12905, WJ12_22620.
